One subsystem of heat_YPD_2 (sysyboom/iCNG99), a genome-scale metabolic model of an organism or community that the file does not name: 3 reactions.
The model file names no subsystems; reactions are grouped by the subsystem or pathway that their identifiers have in BiGG, VMH, KEGG or MetaCyc, so a group may be only a fragment of its pathway.

1. 4-hydroxy-2-oxo-heptandioate succinate semialdehyde-lyase
   4-Hydroxy-2-ketopimelate => 4-Oxobutanoate + Pyruvate  (cytosol)

2. 4-hydroxy-2-oxo-heptandioate succinate semialdehyde-lyase
   4-Hydroxy-2-ketopimelate => 4-Oxobutanoate + Pyruvate  (mitochondrion)

3. 4-hydroxy-2-oxo-heptandioate succinate semialdehyde-lyase
   4-Hydroxy-2-ketopimelate => 4-Oxobutanoate + Pyruvate  (nucleus)

Subsystem: 4-hydroxyphenylacetate degradation